Pathway: Ubiquinone and other terpenoid-quinone biosynthesis - Helicobacter pylori Gambia94/24
KEGG pathway heg00130
Organism: Helicobacter pylori Gambia94/24 (Prokaryotes > Bacteria > Campylobacterota > Helicobacter)
Projected from a reference pathway through KEGG orthologs, so not all of it need apply to this organism.
Class: Metabolism > Metabolism of cofactors and vitamins

[Menaquinone biosynthesis, modified futalosine pathway (module M00931, complete in this genome)]
Step 1: Chorismate => 3-[(1-Carboxyvinyl)oxy]benzoate. Chorismate <=> 3-[(1-Carboxyvinyl)oxy]benzoate + H2O (R10666, EC 4.2.1.151). Catalysed by chorismate dehydratase: HPGAM_04015.
Step 2: 3-[(1-Carboxyvinyl)oxy]benzoate => 6-Amino-6-deoxyfutalosine. S-Adenosyl-L-methionine + 3-[(1-Carboxyvinyl)oxy]benzoate + H2O <=> 6-Amino-6-deoxyfutalosine + L-Methionine + HCO3- (R10667, EC 2.5.1.120). Catalysed by aminodeoxyfutalosine synthase: HPGAM_03375.
Step 3: 6-Amino-6-deoxyfutalosine => Dehypoxanthine futalosine. 6-Amino-6-deoxyfutalosine + H2O <=> Dehypoxanthine futalosine + Adenine (R10668, EC 3.2.2.30). Catalysed by adenosylhomocysteine/aminodeoxyfutalosine nucleosidase: HPGAM_00485.
Step 4: Dehypoxanthine futalosine => Cyclic dehypoxanthine futalosine. Dehypoxanthine futalosine + S-Adenosyl-L-methionine <=> Cyclic dehypoxanthine futalosine + 5'-Deoxyadenosine + L-Methionine (R08588, EC 1.21.98.1). Catalysed by cyclic dehypoxanthinyl futalosine synthase: HPGAM_03390.
Step 5: Cyclic dehypoxanthine futalosine => 1,4-Dihydroxy-6-naphthoate. Cyclic dehypoxanthine futalosine <=> 1,4-Dihydroxy-6-naphthoate + Glycerone (R08589, EC 4.1.99.29). Catalysed by 5,8-dihydroxy-2-naphthoate synthase: HPGAM_00790.

[Further reactions]
4-Hydroxybenzoate + all-trans-Polyprenyl diphosphate => 4-Hydroxy-3-polyprenylbenzoate. all-trans-Polyprenyl diphosphate + 4-Hydroxybenzoate <=> 4-Hydroxy-3-polyprenylbenzoate + Diphosphate (R05000, EC 2.5.1.39). Catalysed by 4-hydroxybenzoate polyprenyltransferase: ubiA (HPGAM_07040).
2-Methoxy-6-all-trans-polyprenyl-1,4-benzoquinol => 5-Methoxy-2-methyl-3-(all-trans-polyprenyl)benzene-1,4-diol. S-Adenosyl-L-methionine + 2-Methoxy-6-all-trans-polyprenyl-1,4-benzoquinol <=> S-Adenosyl-L-homocysteine + 5-Methoxy-2-methyl-3-(all-trans-polyprenyl)benzene-1,4-diol (R09737, EC 2.1.1.201). Catalysed by demethylmenaquinone methyltransferase / 2-methoxy-6-polyprenyl-1,4-benzoquinol methylase: ubiE (HPGAM_07805).
Demethylmenaquinol => Menaquinol. Demethylmenaquinol + S-Adenosyl-L-methionine <=> Menaquinol + S-Adenosyl-L-homocysteine (R09736, EC 2.1.1.163). Catalysed by demethylmenaquinone methyltransferase / 2-methoxy-6-polyprenyl-1,4-benzoquinol methylase: ubiE.
4-Hydroxy-3-polyprenylbenzoate => 2-Polyprenylphenol. 2-Polyprenylphenol + CO2 <=> 4-Hydroxy-3-polyprenylbenzoate (R04985, EC 4.1.1.98). Catalysed by 4-hydroxy-3-polyprenylbenzoate decarboxylase: HPGAM_05435; flavin prenyltransferase: HPGAM_07765.
6-Amino-6-deoxyfutalosine => Futalosine. 6-Amino-6-deoxyfutalosine + H2O <=> Futalosine + Ammonia (R10695, EC 3.5.4.40). Catalysed by aminodeoxyfutalosine deaminase: HPGAM_01510.
2-Polyprenyl-6-methoxy-1,4-benzoquinone + S-Adenosyl-L-methionine <=> 2-Polyprenyl-3-methyl-6-methoxy-1,4-benzoquinone + S-Adenosyl-L-homocysteine (R08774). Catalysed by demethylmenaquinone methyltransferase / 2-methoxy-6-polyprenyl-1,4-benzoquinol methylase: ubiE.

[Modules complete in this genome]
Menaquinone biosynthesis, modified futalosine pathway (M00931)
